Path2Models BMID000000141026: D-Arginine and D-ornithine metabolism
Organism: Methylococcus capsulatus (strain ATCC 33009 / NCIMB 11132 / Bath)
3 reactions and 1 gene.
The model assigns no subsystems; reactions are grouped by the KEGG pathway of their KEGG reaction, so a group may be only a fragment of its pathway. Arrows are two-way because the pipeline did not curate directions.

1. D-Arginine:2-oxoglutarate aminotransferase, EC 2.6.1.21
   D-argininium(1+) + a 2-oxocarboxylate <=> 5-guanidino-2-oxopentanoate + a D-amino acid  (intracellular)
   Genes: MCA_RS00530 [MCA0106]

2. D-Ornithine:2-oxoglutarate aminotransferase, EC 2.6.1.21
   D-ornithinium(1+) + a 2-oxocarboxylate <=> 5-amino-2-oxopentanoic acid zwitterion + a D-amino acid  (intracellular)
   Genes: MCA_RS00530 [MCA0106]

3. D-Ornithine:oxygen oxidoreductase (deaminating), EC 1.4.3.3
   NH4(+) + 5-amino-2-oxopentanoic acid zwitterion + hydrogen peroxide <=> D-ornithinium(1+) + H2O + dioxygen  (intracellular)
   Genes: MCA_RS00530 [MCA0106]